One subsystem of carveme_model (zimmmermann-kogadeeva-group/GEMsembler), a genome-scale metabolic model of an organism or community that the file does not name: 3 reactions and 2 genes.
The model file names no subsystems; reactions are grouped by the subsystem or pathway that their identifiers have in BiGG, VMH, KEGG or MetaCyc, so a group may be only a fragment of its pathway.

reaction | equation | compartment | EC | gene rule | PMID
Deamino-NAD+ nucleotidohydrolase | Deamino-NAD+ + H2O → AMP + 2 H+ + Nicotinate D-ribonucleotide | cytosol | 3.6.1.22, 3.6.1.9 | WP_011102051.1 | -
Nicotinate-mononucleotide adenylyltransferase | ATP + Deamino-NAD+ + L-Glutamine + H2O → AMP + L-Glutamate + H+ + NAD+ + Diphosphate | cytosol | 6.3.5.1 | WP_003641716.1 | -
Nucleotide phosphatase | H+ + Nicotinate + Alpha-D-Ribose 1-phosphate → Nicotinate D-ribonucleoside + Phosphate | cytosol | 2.4.2.1 | - | -

Genes: WP_011102051.1, WP_003641716.1

Subsystem: NAD Metabolism